One subsystem of AGORA2 Streptococcus infantis SK970, a genome-scale metabolic model of Streptococcus infantis SK970, version 2.01: 3 reactions and 4 genes.

1. L-Glutamate 5-Semialdehyde Dehydratase (Spontaneous)
   L-Glutamate 5-semialdehyde -> 1-Pyrroline-5-carboxylate + H2O + H+  (cytosol)

2. Ornithine Decarboxylase, EC 4.1.1.17
   H+ + Ornithine -> CO2 + Putrescine  (cytosol)
   Genes: HMPREF9954_RS11545 or WP_006155356.1

3. Spermidine Synthase, EC 2.5.1.16
   S-Adenosylmethioninamine + Putrescine -> 5-Methylthioadenosine + H+ + Spermidine  (cytosol)
   Genes: WP_006154334.1 or HMPREF9954_RS06615

Subsystem: Urea cycle